Purine catabolism in an organism or community that the file does not name
Subsystem of tmpcompute (MatheusAmorim7/archivesforfastcore), a genome-scale metabolic model of an organism or community that the file does not name. It holds 12 reactions.
The model file names no subsystems; reactions are grouped by the subsystem or pathway that their identifiers have in BiGG, VMH, KEGG or MetaCyc, so a group may be only a fragment of its pathway.

- PPi(p) + H2O(p) => 2 Pi(p) in the peroxy. Pyrophosphate phosphohydrolase EC:3.6.1.1, no gene assigned.
- AMP(m) + H2O(m) => Pi(m) + Adenosine(m) in the mito. Adenosine 5-monophosphate phosphohydrolase Purine metabolism EC:3.1.3.5, no gene assigned.
- ATP(c) [cyto] + Pi(m) [mito] => ATP(m) [mito] + Pi(c) [cyto]. Facilitated diffusion, no gene assigned.
- AMP(s) + PPi(s) <=> PRPP(s) + Adenine(s) in the ext. AMP:pyrophosphate phosphoribosyltransferase Purine metabolism EC:2.4.2.7 (EC 2.4.2.8), no gene assigned.
- GTP(c) + H2O(c) => GMP(c) + PPi(c) in the cyto. r0119, no gene assigned.
- IMP(c) + NH3(c) + NADP+(c) <=> GMP(c) + NADPH(c) in the cyto. r0276, no gene assigned.
- Xanthine(c) + NAD+(c) + H2O(c) <=> NADH(c) + Urate(c) in the cyto. r0502, no gene assigned.
- Xanthine(c) + H2O(c) + O2(c) <=> H2O2(c) + Urate(c) in the cyto. r0504, no gene assigned.
- Inosine(s) [ext] + Adenosine(c) [cyto] <=> Inosine(c) [cyto] + Adenosine(s) [ext]. Facilitated diffusion, no gene assigned.
- ADP(c) [cyto] + ATP(l) [lyso] <=> ADP(l) [lyso] + ATP(c) [cyto]. Postulated Transport Reaction, no gene assigned.
- ATP(c) [cyto] + AMP(p) [peroxy] <=> ATP(p) [peroxy] + AMP(c) [cyto]. Mitochondrial Carrier (MC) TCDB:2.A.29.20.1, no gene assigned.
- ADP(c) [cyto] + ATP(p) [peroxy] <=> ADP(p) [peroxy] + ATP(c) [cyto]. Utilized transport (EC 2.7.4.6), no gene assigned.